L-lysine biosynthesis III in Ectocarpus
Subsystem of 16bestgem Ectocarpus sp7, a genome-scale metabolic model of Ectocarpus. It holds 6 reactions and 19 genes.

1. L-Aspartate-4-semialdehyde:NADP+ oxidoreductase (phosphorylating) (ASPARTATE-SEMIALDEHYDE-DEHYDROGENASE-RXN)
   L-aspartate 4-semialdehyde + phosphate + NADP+ <-> L-aspartyl-4-phosphate + NADPH + H+  (cytosol)
   Genes: Ec_01_007470_1

2. ATP:L-aspartate 4-phosphotransferase (ASPARTATEKIN-RXN)
   L-aspartate + ATP -> L-aspartyl-4-phosphate + ADP  (cytosol)
   Genes: (Ec_12_000300_1) or (Ec_11_000830_1) or (Ec_13_002530_1) or (Ec_12_000300_3 and Ec_12_000300_1) or (Ec_01_005000_1 and Ec_11_004120_1)

3. meso-2,6-Diaminoheptanedioate carboxy-lyase (DIAMINOPIMDECARB-RXN)
   meso-diaminopimelate + H+ -> L-lysine + CO2  (cytosol)
   Genes: (Ec_09_002360_1 and Ec_09_002420_1 and Ec_09_002360_2) or (Ec_09_002360_1 and Ec_09_002420_1 and Ec_09_002350_1 and Ec_09_002410_1 and Ec_09_002360_2) or (Ec_01_000060_1)

4. L-Aspartate-4-semialdehyde hydro-lyase (adding pyruvate and (DIHYDRODIPICSYN-RXN)
   pyruvate + L-aspartate 4-semialdehyde -> (2S,4S)-4-hydroxy-2,3,4,5-tetrahydrodipicolinate + H2O + H+  (cytosol)
   Genes: (Ec_16_004280_1) or (Ec_24_003100_1 and Ec_24_003100_3) or (Ec_24_003100_4 and Ec_24_003100_1 and Ec_24_003100_3) or (Ec_00_003330_1)

5. RXN-14014
   (2S,4S)-4-hydroxy-2,3,4,5-tetrahydrodipicolinate + NAD(P)H + H+ -> (S)-2,3,4,5-tetrahydrodipicolinate + NAD(P)+ + H2O  (cytosol)
   Genes: Ec_15_000750_1

6. rxn03012 (RXN-4821)
   H+ + (S)-2,3,4,5-tetrahydrodipicolinate + H2O <-> L-α-amino-ε-keto-pimelate  (cytosol)

Genes: Ec_01_007470_1, Ec_12_000300_1, Ec_11_000830_1, Ec_13_002530_1, Ec_12_000300_3, Ec_01_005000_1, Ec_11_004120_1, Ec_09_002360_1, Ec_09_002420_1, Ec_09_002360_2, Ec_09_002350_1, Ec_09_002410_1, Ec_01_000060_1, Ec_16_004280_1, Ec_24_003100_1, Ec_24_003100_3, Ec_24_003100_4, Ec_00_003330_1, Ec_15_000750_1